# Metabolic pathways - Janthinobacterium sp. LM6 (part 6 of 8)
KEGG pathway jal01100
Organism: Janthinobacterium sp. LM6 (Prokaryotes > Bacteria > Betaproteobacteria > Janthinobacterium)
The steps and any description are KEGG's general ones. This genome's genes are matched to them by orthology.

[Further reactions]
Ubiquinone + NADH + H+ => Ubiquinol + NAD+. Ubiquinone + NADH + H+ + 4 H+ <=> Ubiquinol + NAD+ + 4 H+ (R11945, EC 7.1.1.2). Catalysed by NADH-quinone oxidoreductase subunit A: BZG29_01525, BZG29_20710; NADH-quinone oxidoreductase subunit B: BZG29_20705; NADH-quinone oxidoreductase subunit C: BZG29_20700; NADH-quinone oxidoreductase subunit D: BZG29_20695; NADH-quinone oxidoreductase subunit E: BZG29_20690; NADH-quinone oxidoreductase subunit F: BZG29_20685; NADH-quinone oxidoreductase subunit G: BZG29_20680; NADH-quinone oxidoreductase subunit H: BZG29_20675; NADH-quinone oxidoreductase subunit I: BZG29_20670; NADH-quinone oxidoreductase subunit J: BZG29_20665; NADH-quinone oxidoreductase subunit K: BZG29_20660; NADH-quinone oxidoreductase subunit L: BZG29_20655; NADH-quinone oxidoreductase subunit M: BZG29_20650; NADH-quinone oxidoreductase subunit N: BZG29_20645.
D-Ribose 5-phosphate <=> 5-Phospho-alpha-D-ribose 1-diphosphate. ATP + D-Ribose 5-phosphate <=> AMP + 5-Phospho-alpha-D-ribose 1-diphosphate (R01049, EC 2.7.6.1). Catalysed by ribose-phosphate pyrophosphokinase: BZG29_03500.
2-Oxoadipate <=> Glutaryl-CoA. 2-Oxoadipate + CoA + NAD+ <=> Glutaryl-CoA + CO2 + NADH + H+ (R01933, EC 1.2.1.-). Catalysed by dihydrolipoyl dehydrogenase: BZG29_00465, BZG29_21365, BZG29_23560; 2-oxoglutarate dehydrogenase E2 component (dihydrolipoamide succinyltransferase): BZG29_21375.
Malonyl-[acyl-carrier protein] + Hexadecanoyl-[acp] <=> 3-Oxostearoyl-[acp]. Hexadecanoyl-[acp] + Malonyl-[acyl-carrier protein] <=> 3-Oxostearoyl-[acp] + Acyl-carrier protein + CO2 (R07762, EC 2.3.1.179). Catalysed by 3-oxoacyl-[acyl-carrier-protein] synthase II: BZG29_19940.
3-Oxostearoyl-[acp] <=> (3R)-3-Hydroxyoctadecanoyl-[acyl-carrier protein]. 3-Oxostearoyl-[acp] + NADPH + H+ <=> (3R)-3-Hydroxyoctadecanoyl-[acyl-carrier protein] + NADP+ (R07763, EC 1.1.1.100). Catalysed by 3-oxoacyl-[acyl-carrier protein] reductase: BZG29_10410, BZG29_16750, fabG.
(3R)-3-Hydroxyoctadecanoyl-[acyl-carrier protein] <=> (2E)-Octadecenoyl-[acp]. (3R)-3-Hydroxyoctadecanoyl-[acyl-carrier protein] <=> (2E)-Octadecenoyl-[acp] + H2O (R07764, EC 2.3.1.-, 4.2.1.-). Catalysed by 3-hydroxyacyl-[acyl-carrier-protein] dehydratase: BZG29_13205.
(2E)-Octadecenoyl-[acp] <=> Octadecanoyl-[acyl-carrier protein]. (2E)-Octadecenoyl-[acp] + NADH + H+ <=> Octadecanoyl-[acyl-carrier protein] + NAD+ (R07765, EC 1.3.1.9). Catalysed by enoyl-[acyl-carrier protein] reductase I: BZG29_20030, BZG29_25480.
Retinol <=> Retinal. Retinol + NAD+ <=> Retinal + NADH + H+ (R02124, EC 1.1.1.1). Catalysed by S-(hydroxymethyl)glutathione dehydrogenase / alcohol dehydrogenase: BZG29_04125, BZG29_05100; alcohol dehydrogenase, propanol-preferring: BZG29_15445.
CoA <=> Acyl-carrier protein. CoA + Apo-[acyl-carrier protein] <=> Adenosine 3',5'-bisphosphate + Acyl-carrier protein (R01625, EC 2.7.8.7, 2.7.8.-). Catalysed by holo-[acyl-carrier protein] synthase: BZG29_19880; enterobactin synthetase component D / holo-[acyl-carrier protein] synthase: BZG29_19795; 4'-phosphopantetheinyl transferase: BZG29_11250.
Acetoacetyl-CoA <=> Acetoacetate. Succinyl-CoA + Acetoacetate <=> Succinate + Acetoacetyl-CoA (R00410, EC 2.8.3.5). Catalysed by 3-oxoacid CoA-transferase subunit A: BZG29_12880; 3-oxoacid CoA-transferase subunit B: BZG29_12885.
Acetoacetyl-CoA <=> (S)-3-Hydroxybutanoyl-CoA. (S)-3-Hydroxybutanoyl-CoA + NADP+ <=> Acetoacetyl-CoA + NADPH + H+ (R01976, EC 1.1.1.157). Catalysed by 3-hydroxybutyryl-CoA dehydrogenase: BZG29_25690.
(R)-3-Hydroxybutanoyl-CoA <=> Poly-beta-hydroxybutyrate. n (R)-3-Hydroxybutanoyl-CoA <=> Poly-beta-hydroxybutyrate + n CoA (R04254, EC 2.3.1.304). Catalysed by poly[(R)-3-hydroxyalkanoate] polymerase subunit PhaC: BZG29_13720, BZG29_17890.
Poly-beta-hydroxybutyrate <=> (R)-3-((R)-3-Hydroxybutanoyloxy)butanoate. Poly-beta-hydroxybutyrate + H2O <=> Poly[(R)-3-hydroxybutanoate]x + (R)-3-((R)-3-Hydroxybutanoyloxy)butanoate (R05118, EC 3.1.1.75). Catalysed by poly(3-hydroxybutyrate) depolymerase: BZG29_06380.
(R)-3-((R)-3-Hydroxybutanoyloxy)butanoate <=> (R)-3-Hydroxybutanoate. (R)-3-((R)-3-Hydroxybutanoyloxy)butanoate + H2O <=> 2 (R)-3-Hydroxybutanoate (R00048, EC 3.1.1.22). Catalysed by hydroxybutyrate-dimer hydrolase: BZG29_01515.
3-Oxopropanoate <=> beta-Alanine. L-Alanine + 3-Oxopropanoate <=> Pyruvate + beta-Alanine (R00907, EC 2.6.1.18). Catalysed by beta-alanine--pyruvate transaminase: BZG29_06125.
Propanoyl-CoA <=> Propanoyl phosphate. Propanoyl-CoA + Orthophosphate <=> Propanoyl phosphate + CoA (R00921, EC 2.3.1.8). Catalysed by phosphate acetyltransferase: BZG29_10070.
Propanoyl-CoA <=> 2-Methylacetoacetyl-CoA. Propanoyl-CoA + Acetyl-CoA <=> CoA + 2-Methylacetoacetyl-CoA (R00927, EC 2.3.1.16). Catalysed by acetyl-CoA acyltransferase: BZG29_03790.
2,5-Dichloro-4-oxohex-2-enedioate <=> 2,5-Dichloro-carboxymethylenebut-2-en-4-olide. 2,5-Dichloro-carboxymethylenebut-2-en-4-olide + H2O <=> 2,5-Dichloro-4-oxohex-2-enedioate (R06835, EC 3.1.1.45). Catalysed by carboxymethylenebutenolidase: BZG29_04145, BZG29_05140.
L-Glutamate <=> L-Glutamine. L-Glutamine + H2O <=> L-Glutamate + Ammonia (R00256, EC 6.3.5.5). Catalysed by carbamoyl-phosphate synthase large subunit: carB; carbamoyl-phosphate synthase small subunit: BZG29_12050.
L-Glutamate <=> D-Glutamate (R00260, EC 5.1.1.3). Catalysed by glutamate racemase: BZG29_06740.
2-Oxoglutarate <=> L-Glutamate. 2 L-Glutamate + NADP+ <=> L-Glutamine + 2-Oxoglutarate + NADPH + H+ (R00114, EC 1.4.1.13). Catalysed by glutamate synthase (NADPH) large chain: BZG29_00635; glutamate synthase (NADPH) small chain: gltD.
L-Glutamate <=> (S)-1-Pyrroline-5-carboxylate. (S)-1-Pyrroline-5-carboxylate + NAD+ + 2 H2O <=> L-Glutamate + NADH + H+ (R00707, EC 1.2.1.88). Catalysed by RHH-type transcriptional regulator, proline utilization regulon repressor / proline dehydrogenase / delta 1-pyrroline-5-carboxylate dehydrogenase: putA.
2-Oxoglutarate <=> L-Glutamate. L-Glutamate + NAD+ + H2O <=> 2-Oxoglutarate + Ammonia + NADH + H+ (R00243, EC 1.4.1.2, 1.4.1.3). Catalysed by glutamate dehydrogenase (NAD(P)+): BZG29_26610; glutamate dehydrogenase: BZG29_27200.
Glyoxylate <=> Glycolate. Glycolate + NADP+ <=> Glyoxylate + NADPH + H+ (R00465, EC 1.1.1.79). Catalysed by glyoxylate/hydroxypyruvate/2-ketogluconate reductase: BZG29_17715; glyoxylate/hydroxypyruvate reductase: BZG29_00970.
L-erythro-4-Hydroxyglutamate <=> L-1-Pyrroline-3-hydroxy-5-carboxylate. L-1-Pyrroline-3-hydroxy-5-carboxylate + NAD+ + 2 H2O <=> L-erythro-4-Hydroxyglutamate + NADH + H+ (R04444, EC 1.2.1.88). Catalysed by RHH-type transcriptional regulator, proline utilization regulon repressor / proline dehydrogenase / delta 1-pyrroline-5-carboxylate dehydrogenase: putA.
L-erythro-4-Hydroxyglutamate <=> L-1-Pyrroline-3-hydroxy-5-carboxylate. L-1-Pyrroline-3-hydroxy-5-carboxylate + NADP+ + 2 H2O <=> L-erythro-4-Hydroxyglutamate + NADPH + H+ (R04445, EC 1.2.1.88). Catalysed by RHH-type transcriptional regulator, proline utilization regulon repressor / proline dehydrogenase / delta 1-pyrroline-5-carboxylate dehydrogenase: putA.
L-erythro-4-Hydroxyglutamate <=> L-4-Hydroxyglutamate semialdehyde. L-erythro-4-Hydroxyglutamate + NADH + H+ <=> L-4-Hydroxyglutamate semialdehyde + NAD+ + H2O (R05051, EC 1.2.1.88). Catalysed by RHH-type transcriptional regulator, proline utilization regulon repressor / proline dehydrogenase / delta 1-pyrroline-5-carboxylate dehydrogenase: putA.
Glyoxylate <=> Glycolate. Glycolate + Acceptor <=> Glyoxylate + Reduced acceptor (R00476, EC 1.1.99.14). Catalysed by glycolate dehydrogenase FAD-linked subunit: BZG29_05225; glycolate dehydrogenase FAD-binding subunit: BZG29_05230; glycolate dehydrogenase iron-sulfur subunit: BZG29_05235.
Hydroxypyruvate <=> 2-Hydroxy-3-oxopropanoate (R01394, EC 5.3.1.22). Catalysed by hydroxypyruvate isomerase: BZG29_09640.
Glycine <=> L-2-Amino-3-oxobutanoic acid. Acetyl-CoA + Glycine <=> CoA + L-2-Amino-3-oxobutanoic acid (R00371, EC 2.3.1.29). Catalysed by glycine C-acetyltransferase: BZG29_14285.
L-Aspartate <=> D-Aspartate (R00491, EC 5.1.1.13). Catalysed by aspartate racemase: BZG29_14155, BZG29_16880.
Pyruvate <=> (S)-Lactate. (S)-Lactate + 2 Ferricytochrome c <=> Pyruvate + 2 Ferrocytochrome c + 2 H+ (R00196, EC 1.1.2.3). Catalysed by L-lactate dehydrogenase (cytochrome): lldD (BZG29_19175).
Acetate <=> Acetyl adenylate. ATP + Acetate <=> Diphosphate + Acetyl adenylate (R00316, EC 6.2.1.1). Catalysed by acetyl-CoA synthetase: BZG29_06755.
Acetyl adenylate <=> Acetyl-CoA. Acetyl adenylate + CoA <=> AMP + Acetyl-CoA (R00236, EC 6.2.1.1). Catalysed by acetyl-CoA synthetase: BZG29_06755.
Acetaldehyde <=> Acetate. Acetaldehyde + NAD+ + H2O <=> Acetate + NADH + H+ (R00710, EC 1.2.1.3). Catalysed by aldehyde dehydrogenase (NAD+): BZG29_06075.
Acetaldehyde <=> Acetate. Acetaldehyde + NADP+ + H2O <=> Acetate + NADPH + H+ (R00711, EC 1.2.1.-). Catalysed by aldehyde dehydrogenase: BZG29_05900.
Pyruvate <=> (R)-Lactate. (R)-Lactate + 2 Ferricytochrome c <=> Pyruvate + 2 Ferrocytochrome c + 2 H+ (R00197, EC 1.1.2.4). Catalysed by D-lactate dehydrogenase (cytochrome): BZG29_22355.
Pyruvate <=> Acetyl-CoA. Pyruvate + CoA + NAD+ <=> Acetyl-CoA + CO2 + NADH + H+ (R00209, EC 1.2.1.104). Catalysed by pyruvate dehydrogenase E1 component: BZG29_23570; dihydrolipoyl dehydrogenase: BZG29_00465, BZG29_21365, BZG29_23560; pyruvate dehydrogenase E2 component (dihydrolipoyllysine-residue acetyltransferase): BZG29_23565.
Pyruvate <=> (R)-Lactate. (R)-Lactate + NAD+ <=> Pyruvate + NADH + H+ (R00704, EC 1.1.1.28). Catalysed by D-lactate dehydrogenase: BZG29_14800.
Pyruvate <=> L-Cysteine. L-Cysteine + H2O <=> Hydrogen sulfide + Pyruvate + Ammonia (R00782, EC 4.4.1.1, 4.4.1.13). Catalysed by cystathionine gamma-lyase: BZG29_18315; cysteine-S-conjugate beta-lyase: BZG29_17875.
L-Cystine <=> Thiocysteine. L-Cystine + H2O <=> Pyruvate + Ammonia + Thiocysteine (R02408, EC 4.4.1.1, 4.4.1.13). Catalysed by cystathionine gamma-lyase: BZG29_18315; cysteine-S-conjugate beta-lyase: BZG29_17875.
D-Alanine <=> D-Alanyl-D-alanine. ATP + 2 D-Alanine <=> ADP + Orthophosphate + D-Alanyl-D-alanine (R01150, EC 6.3.2.4). Catalysed by D-alanine-D-alanine ligase: BZG29_05645.
Pyruvate <=> Mercaptopyruvate. Mercaptopyruvate + Thioredoxin <=> Hydrogen sulfide + Pyruvate + Thioredoxin disulfide (R03105, EC 2.8.1.2). Catalysed by thiosulfate/3-mercaptopyruvate sulfurtransferase: BZG29_05155.
3-Sulfino-L-alanine <=> Sulfur dioxide. 3-Sulfino-L-alanine <=> L-Alanine + Sulfur dioxide (R00863, EC 4.1.1.12). Catalysed by aspartate 4-decarboxylase: BZG29_11315.
L-Cysteine + [Enzyme]-cysteine <=> [Enzyme]-S-sulfanylcysteine. [Enzyme]-cysteine + L-Cysteine <=> [Enzyme]-S-sulfanylcysteine + L-Alanine (R07460, EC 2.8.1.7). Catalysed by cysteine desulfurase: BZG29_03030, BZG29_20890.
3-Sulfino-L-alanine <=> Hypotaurine. 3-Sulfino-L-alanine <=> Hypotaurine + CO2 (R02466, EC 4.1.1.15). Catalysed by glutamate decarboxylase: BZG29_12995.
Taurine <=> L-Cysteate. L-Cysteate <=> Taurine + CO2 (R01682, EC 4.1.1.15). Catalysed by glutamate decarboxylase: BZG29_12995.
Sulfoacetaldehyde <=> Acetyl phosphate. Sulfoacetaldehyde + Orthophosphate <=> Acetyl phosphate + Sulfite (R05651, EC 2.3.3.15). Catalysed by sulfoacetaldehyde acetyltransferase: BZG29_10065, BZG29_10110.
Taurine <=> Sulfoacetaldehyde. Taurine + H2O + 2 Ferricytochrome c <=> Sulfoacetaldehyde + Ammonia + 2 Ferrocytochrome c + 2 H+ (R01685, EC 1.4.2.-). Catalysed by taurine dehydrogenase small subunit: BZG29_10115; taurine dehydrogenase large subunit: BZG29_10120.
Methylglyoxal <=> Hydroxyacetone. Methylglyoxal + NADPH + H+ <=> Hydroxyacetone + NADP+ (R02528, EC 1.1.1.-). Catalysed by NADP-dependent alcohol dehydrogenase: BZG29_20375.
Phosphoenolpyruvate <=> Pyruvate. Nucleoside triphosphate + Pyruvate <=> NDP + Phosphoenolpyruvate (R02320, EC 2.7.1.40). Catalysed by pyruvate kinase: BZG29_16655, BZG29_26220.
Oxaloacetate <=> L-Aspartate. L-Aspartate + H2O + Oxygen <=> Oxaloacetate + Ammonia + Hydrogen peroxide (R00357, EC 1.4.3.16). Catalysed by L-aspartate oxidase: BZG29_14570.
Glyoxylate <=> Glycolate. Glycolate + NAD+ <=> Glyoxylate + NADH + H+ (R00717, EC 1.1.1.29). Catalysed by glycerate dehydrogenase: BZG29_19105.
2-Oxoglutarate <=> Succinyl-CoA. 2-Oxoglutarate + CoA + NAD+ <=> Succinyl-CoA + CO2 + NADH + H+ (R08549, EC 1.2.1.105). Catalysed by 2-oxoglutarate dehydrogenase E1 component: BZG29_21380; dihydrolipoyl dehydrogenase: BZG29_00465, BZG29_21365, BZG29_23560; 2-oxoglutarate dehydrogenase E2 component (dihydrolipoamide succinyltransferase): BZG29_21375.
2-Methylpropanoyl-CoA <=> 2-Methylprop-2-enoyl-CoA. 2-Methylpropanoyl-CoA + Acceptor <=> 2-Methylprop-2-enoyl-CoA + Reduced acceptor (R02661, EC 1.3.8.1, 1.3.8.7). Catalysed by butyryl-CoA dehydrogenase: BZG29_00775; acyl-CoA dehydrogenase: BZG29_08060.
(S)-3-Hydroxyisobutyrate <=> (S)-Methylmalonate semialdehyde. (S)-3-Hydroxyisobutyrate + NAD+ <=> (S)-Methylmalonate semialdehyde + NADH + H+ (R05066, EC 1.1.1.31). Catalysed by 3-hydroxyisobutyrate dehydrogenase: BZG29_12340, BZG29_26875.
(S)-Methylmalonate semialdehyde <=> Propanoyl-CoA. (S)-Methylmalonate semialdehyde + CoA + NAD+ <=> Propanoyl-CoA + CO2 + NADH + H+ (R00935, EC 1.2.1.27). Catalysed by malonate-semialdehyde dehydrogenase (acetylating) / methylmalonate-semialdehyde dehydrogenase: BZG29_06130, BZG29_12335, BZG29_12480, BZG29_24720, BZG29_26895.
(S)-Methylmalonate semialdehyde <=> Methylmalonate. (S)-Methylmalonate semialdehyde + NAD+ + H2O <=> Methylmalonate + NADH + H+ (R03869, EC 1.2.1.3). Catalysed by aldehyde dehydrogenase (NAD+): BZG29_06075.
(S)-Methylmalonate semialdehyde <=> L-3-Aminoisobutanoate. L-Alanine + (S)-Methylmalonate semialdehyde <=> Pyruvate + L-3-Aminoisobutanoate (R04187, EC 2.6.1.18). Catalysed by beta-alanine--pyruvate transaminase: BZG29_06125.
(9Z,12Z,15Z)-Octadecatrienoic acid <=> Phosphatidylcholine. Phosphatidylcholine + H2O <=> 1-Acyl-sn-glycero-3-phosphocholine + (9Z,12Z,15Z)-Octadecatrienoic acid (R07859, EC 3.1.1.4). Catalysed by phospholipase A1/A2: BZG29_15785.
(9Z,12Z,15Z)-Octadecatrienoic acid <=> Phosphatidylcholine. Phosphatidylcholine + H2O <=> 2-Acyl-sn-glycero-3-phosphocholine + (9Z,12Z,15Z)-Octadecatrienoic acid (R07860, EC 3.1.1.32). Catalysed by phospholipase A1/A2: BZG29_15785.
D-Phenylalanine <=> Phenylpyruvate. D-Phenylalanine + H2O + Quinone <=> Phenylpyruvate + Ammonia + Hydroquinone (R01374, EC 1.4.5.1). Catalysed by D-amino-acid dehydrogenase: BZG29_00925, BZG29_07515, BZG29_19315.
Phenylpyruvate <=> 2-Hydroxyphenylacetate. Phenylpyruvate + Oxygen <=> 2-Hydroxyphenylacetate + CO2 (R01372, EC 1.13.11.27). Catalysed by 4-hydroxyphenylpyruvate dioxygenase: BZG29_02825.
2-Phenylacetamide <=> Phenylacetic acid. 2-Phenylacetamide + H2O <=> Phenylacetic acid + Ammonia (R02540, EC 3.5.1.4). Catalysed by amidase: BZG29_10535, BZG29_15335.
3-Fumarylpyruvate <=> Fumarate + Pyruvate. 3-Fumarylpyruvate + H2O <=> Fumarate + Pyruvate (R01085, EC 3.7.1.20). Catalysed by fumarylpyruvate hydrolase: BZG29_24785.
Mandelonitrile <=> Prunasin. Prunasin + H2O <=> Mandelonitrile + D-Glucose (R02558, EC 3.2.1.21). Catalysed by beta-glucosidase: BZG29_16805; beta-glucosidase: BZG29_07935.
Prunasin <=> Amygdalin. Prunasin + D-Glucose <=> Amygdalin + H2O (R02985, EC 3.2.1.21). Catalysed by beta-glucosidase: BZG29_16805; beta-glucosidase: BZG29_07935.
Quercetin <=> Isoquercitrin. Isoquercitrin + H2O <=> Quercetin + beta-D-Glucose (R13065, EC 3.2.1.21). Catalysed by beta-glucosidase: BZG29_16805; beta-glucosidase: BZG29_07935.
Itaconate <=> Itaconyl-CoA. ATP + Itaconate + CoA <=> ADP + Orthophosphate + Itaconyl-CoA (R02404, EC 6.2.1.5). Catalysed by succinyl-CoA synthetase alpha subunit: BZG29_26285; succinyl-CoA synthetase beta subunit: BZG29_26290.
Glycerone phosphate <=> Methylglyoxal. Glycerone phosphate <=> Methylglyoxal + Orthophosphate (R01016, EC 4.2.3.3). Catalysed by methylglyoxal synthase: BZG29_24040.
2-Deoxy-5-keto-D-gluconic acid 6-phosphate <=> 2-Deoxy-5-keto-D-gluconic acid. 2-Deoxy-5-keto-D-gluconic acid + ATP <=> 2-Deoxy-5-keto-D-gluconic acid 6-phosphate + ADP (R05661, EC 2.7.1.92). Catalysed by 5-dehydro-2-deoxygluconokinase: BZG29_12460, BZG29_24740.
D-Fructose 6-phosphate <=> D-Fructose 1,6-bisphosphate. Diphosphate + D-Fructose 6-phosphate <=> Orthophosphate + D-Fructose 1,6-bisphosphate (R00764, EC 2.7.1.90). Catalysed by ATP-dependent phosphofructokinase / diphosphate-dependent phosphofructokinase: BZG29_26335.
GTP <=> Guanosine 3'-diphosphate 5'-triphosphate. ATP + GTP <=> AMP + Guanosine 3'-diphosphate 5'-triphosphate (R00429, EC 2.7.6.5). Catalysed by GTP pyrophosphokinase: BZG29_12910; GTP diphosphokinase / guanosine-3',5'-bis(diphosphate) 3'-diphosphatase: BZG29_22740.
Guanosine 3'-diphosphate 5'-triphosphate <=> Guanosine 3',5'-bis(diphosphate). Guanosine 3'-diphosphate 5'-triphosphate + H2O <=> Guanosine 3',5'-bis(diphosphate) + Orthophosphate (R03409, EC 3.6.1.11, 3.6.1.40). Catalysed by exopolyphosphatase / guanosine-5'-triphosphate,3'-diphosphate pyrophosphatase: BZG29_11945.
Guanosine 3',5'-bis(diphosphate) <=> GDP. Guanosine 3',5'-bis(diphosphate) + H2O <=> GDP + Diphosphate (R00336, EC 3.1.7.2). Catalysed by GTP diphosphokinase / guanosine-3',5'-bis(diphosphate) 3'-diphosphatase: BZG29_22740.
GDP <=> GTP. GTP + Pyruvate <=> GDP + Phosphoenolpyruvate (R00430, EC 2.7.1.40). Catalysed by pyruvate kinase: BZG29_16655, BZG29_26220.
GTP <=> 3',5'-Cyclic GMP. GTP <=> 3',5'-Cyclic GMP + Diphosphate (R00434, EC 4.6.1.1). Catalysed by adenylate cyclase: BZG29_21460, BZG29_21840.
Guanine <=> GMP. GMP + Diphosphate <=> Guanine + 5-Phospho-alpha-D-ribose 1-diphosphate (R01229, EC 2.4.2.8). Catalysed by hypoxanthine phosphoribosyltransferase: BZG29_01815.
Xanthine <=> Xanthosine 5'-phosphate. Xanthosine 5'-phosphate + Diphosphate <=> Xanthine + 5-Phospho-alpha-D-ribose 1-diphosphate (R02142, EC 2.4.2.8). Catalysed by hypoxanthine phosphoribosyltransferase: BZG29_01815.
Xanthosine 5'-phosphate <=> Xanthosine. Xanthosine 5'-phosphate + H2O <=> Xanthosine + Orthophosphate (R02719, EC 3.1.3.5). Catalysed by 5'-nucleotidase: BZG29_06000, BZG29_17830; 5'/3'-nucleotidase: BZG29_21330.
Xanthosine <=> Xanthine. Xanthosine + Orthophosphate <=> Xanthine + alpha-D-Ribose 1-phosphate (R02297, EC 2.4.2.1). Catalysed by purine-nucleoside phosphorylase: BZG29_06060; purine/pyrimidine-nucleoside phosphorylase: BZG29_08550.
dGTP <=> dGMP. dGTP + H2O <=> dGMP + Diphosphate (R01855, EC 3.6.1.-). Catalysed by XTP/dITP diphosphohydrolase: BZG29_22710.
dGTP <=> Deoxyguanosine. dGTP + H2O <=> Deoxyguanosine + Triphosphate (R01856, EC 3.1.5.1). Catalysed by dGTPase: BZG29_03435.
Deoxyguanosine <=> dGMP. dGMP + H2O <=> Deoxyguanosine + Orthophosphate (R01968, EC 3.1.3.5, 3.1.3.89). Catalysed by 5'-nucleotidase: BZG29_06000, BZG29_17830; 5'/3'-nucleotidase: BZG29_21330; 5'-nucleotidase: BZG29_19505.
Deoxyguanosine <=> Guanine. Deoxyguanosine + Orthophosphate <=> Guanine + 2-Deoxy-D-ribose 1-phosphate (R01969, EC 2.4.2.1). Catalysed by purine-nucleoside phosphorylase: BZG29_06060.
GTP <=> dGTP. GTP + Formate <=> dGTP + CO2 + H2O (R11633, EC 1.1.98.6). Catalysed by ribonucleoside-triphosphate reductase (formate): BZG29_11270.
Dihydrofolate <=> Folate. Dihydrofolate + NAD+ <=> Folate + NADH + H+ (R02235, EC 1.5.1.3). Catalysed by dihydrofolate reductase: BZG29_17410.
Folate <=> Tetrahydrofolate. Tetrahydrofolate + 2 NAD+ <=> Folate + 2 NADH + 2 H+ (R00937, EC 1.5.1.3). Catalysed by dihydrofolate reductase: BZG29_17410.
Tetrahydrofolate <=> 10-Formyltetrahydrofolate. 10-Formyltetrahydrofolate + H2O <=> Formate + Tetrahydrofolate (R00944, EC 3.5.1.10). Catalysed by formyltetrahydrofolate deformylase: BZG29_09830.
Folinic acid <=> 5,10-Methenyltetrahydrofolate. ATP + Folinic acid + H+ <=> ADP + Orthophosphate + 5,10-Methenyltetrahydrofolate (R02301, EC 6.3.3.2). Catalysed by 5-formyltetrahydrofolate cyclo-ligase: BZG29_02795.
Tetrahydrofolate <=> 10-Formyltetrahydrofolate. L-Methionyl-tRNA + 10-Formyltetrahydrofolate <=> Tetrahydrofolate + N-Formylmethionyl-tRNA (R03940, EC 2.1.2.9). Catalysed by methionyl-tRNA formyltransferase: BZG29_04830, BZG29_21770.
Tetrahydrofolate <=> 5,10-Methenyltetrahydrofolate. 5'-Phosphoribosylglycinamide + 5,10-Methenyltetrahydrofolate + H2O <=> 5'-Phosphoribosyl-N-formylglycinamide + Tetrahydrofolate (R04326, EC 2.1.2.2). Catalysed by phosphoribosylglycinamide formyltransferase 1: BZG29_23455.
Folate <=> Tetrahydrofolate. Tetrahydrofolate + 2 NADP+ <=> Folate + 2 NADPH + 2 H+ (R00940, EC 1.5.1.3). Catalysed by dihydrofolate reductase: BZG29_17410.
Dihydrofolate <=> Folate. Dihydrofolate + NADP+ <=> Folate + NADPH + H+ (R02236, EC 1.5.1.3). Catalysed by dihydrofolate reductase: BZG29_17410.
L-Methionine <=> Methanethiol. O-Acetyl-L-homoserine + Methanethiol <=> L-Methionine + Acetate (R00651, EC 2.5.1.49). Catalysed by O-acetylhomoserine (thiol)-lyase: BZG29_11385, BZG29_17290, BZG29_21900.
Thiosulfate <=> Sulfite. Thiosulfate + Cyanide ion <=> Sulfite + Thiocyanate (R01931, EC 2.8.1.1). Catalysed by thiosulfate/3-mercaptopyruvate sulfurtransferase: BZG29_05155.
Sulfite <=> Sulfate. Sulfite + H2O + 2 Ferricytochrome c <=> Sulfate + 2 Ferrocytochrome c + 2 H+ (R00528, EC 1.8.2.1). Catalysed by sulfite dehydrogenase (cytochrome) subunit A: BZG29_10145.
P1,P4-Bis(5'-adenosyl)tetraphosphate <=> ADP. P1,P4-Bis(5'-adenosyl)tetraphosphate + H2O <=> 2 ADP (R00125, EC 3.6.1.41). Catalysed by bis(5'-nucleosyl)-tetraphosphatase (symmetrical): BZG29_24950.
AMP <=> Adenine. AMP + H2O <=> Adenine + D-Ribose 5-phosphate (R00182, EC 3.2.2.4). Catalysed by AMP nucleosidase: BZG29_22145; pyrimidine/purine-5'-nucleotide nucleosidase: BZG29_17755.
AMP <=> Adenosine. ATP + Adenosine <=> ADP + AMP (R00185, EC 2.7.1.20). Catalysed by adenosine kinase: BZG29_25140.
Adenosine <=> Adenine. Adenosine + Orthophosphate <=> Adenine + alpha-D-Ribose 1-phosphate (R01561, EC 2.4.2.1). Catalysed by purine-nucleoside phosphorylase: BZG29_06060; purine-nucleoside/S-methyl-5'-thioadenosine phosphorylase / adenosine deaminase: BZG29_17900; purine/pyrimidine-nucleoside phosphorylase: BZG29_08550.
ATP <=> 3',5'-Cyclic AMP. ATP <=> 3',5'-Cyclic AMP + Diphosphate (R00089, EC 4.6.1.1). Catalysed by adenylate cyclase: BZG29_21460, BZG29_21840.
dATP <=> dADP. dATP + Pyruvate <=> dADP + Phosphoenolpyruvate (R01138, EC 2.7.1.40). Catalysed by pyruvate kinase: BZG29_16655, BZG29_26220.
dADP <=> dAMP. ATP + dAMP <=> ADP + dADP (R01547, EC 2.7.4.3). Catalysed by adenylate kinase: BZG29_07980.
dAMP <=> Deoxyadenosine. dAMP + H2O <=> Deoxyadenosine + Orthophosphate (R02088, EC 3.1.3.5, 3.1.3.89). Catalysed by 5'-nucleotidase: BZG29_06000, BZG29_17830; 5'/3'-nucleotidase: BZG29_21330; 5'-nucleotidase: BZG29_19505.
Deoxyadenosine <=> Deoxyinosine. Deoxyadenosine + H2O <=> Deoxyinosine + Ammonia (R02556, EC 3.5.4.4). Catalysed by adenosine deaminase: BZG29_05990.
Deoxyadenosine <=> Adenine. Deoxyadenosine + Orthophosphate <=> Adenine + 2-Deoxy-D-ribose 1-phosphate (R02557, EC 2.4.2.1). Catalysed by purine-nucleoside phosphorylase: BZG29_06060.
ATP <=> dATP. ATP + Formate <=> dATP + CO2 + H2O (R11634, EC 1.1.98.6). Catalysed by ribonucleoside-triphosphate reductase (formate): BZG29_11270.
Methanesulfonic acid <=> Sulfite. Methanesulfonic acid + Reduced FMN + Oxygen <=> FMN + Sulfite + H2O + Formaldehyde (R10206, EC 1.14.14.34, 1.14.14.5). Catalysed by FMN reductase: BZG29_01380, BZG29_11600; alkanesulfonate monooxygenase: BZG29_11610, BZG29_16510, BZG29_16515.
L-Methionine <=> L-Methionine S-oxide. L-Methionine + Thioredoxin disulfide + H2O <=> L-Methionine S-oxide + Thioredoxin (R02025, EC 1.8.4.14). Catalysed by L-methionine (R)-S-oxide reductase: BZG29_22100.
Cob(I)yrinate a,c diamide <=> Adenosyl cobyrinate a,c diamide. Cob(I)yrinate a,c diamide + ATP <=> Adenosyl cobyrinate a,c diamide + Triphosphate (R05220, EC 2.5.1.17). Catalysed by cob(I)alamin adenosyltransferase: BZG29_05220; cob(I)alamin adenosyltransferase: BZG29_05795.
Hypoxanthine <=> Adenine. Adenine + H2O <=> Hypoxanthine + Ammonia (R01244, EC 3.5.4.2). Catalysed by adenine deaminase: BZG29_23135.
Hypoxanthine <=> Deoxyinosine. Deoxyinosine + Orthophosphate <=> Hypoxanthine + 2-Deoxy-D-ribose 1-phosphate (R02748, EC 2.4.2.1). Catalysed by purine-nucleoside phosphorylase: BZG29_06060.
IMP <=> Hypoxanthine. IMP + Diphosphate <=> Hypoxanthine + 5-Phospho-alpha-D-ribose 1-diphosphate (R01132, EC 2.4.2.8). Catalysed by hypoxanthine phosphoribosyltransferase: BZG29_01815.
Dimethylallyl diphosphate <=> tRNA containing 6-isopentenyladenosine. Dimethylallyl diphosphate + tRNA adenine <=> Diphosphate + tRNA containing 6-isopentenyladenosine (R01122, EC 2.5.1.75). Catalysed by tRNA dimethylallyltransferase: BZG29_24670.
3-Methyl-2-oxobutanoic acid <=> L-Valine. L-Valine + Pyruvate <=> 3-Methyl-2-oxobutanoic acid + L-Alanine (R01215, EC 2.6.1.66). Catalysed by alanine-synthesizing transaminase: BZG29_21745.
D-Fructose <=> D-Fructose 6-phosphate. ATP + D-Fructose <=> ADP + D-Fructose 6-phosphate (R00760, EC 2.7.1.4). Catalysed by fructokinase: BZG29_12365.
D-Fructose 1-phosphate <=> Glycerone phosphate. D-Fructose 1-phosphate <=> Glycerone phosphate + D-Glyceraldehyde (R02568, EC 4.1.2.13). Catalysed by fructose-bisphosphate aldolase, class II: BZG29_26215.
D-Mannose <=> D-Mannose 6-phosphate. Protein N(pi)-phospho-L-histidine + D-Mannose <=> Protein histidine + D-Mannose 6-phosphate (R02630, EC 2.7.1.191). Catalysed by mannose PTS system EIIA component: BZG29_04595.
alpha-D-Glucose <=> beta-D-Glucose (R01602, EC 5.1.3.3). Catalysed by aldose 1-epimerase: BZG29_01690, BZG29_02235, BZG29_18220.
beta-D-Glucose <=> beta-D-Glucose 6-phosphate. ATP + beta-D-Glucose <=> ADP + beta-D-Glucose 6-phosphate (R01600, EC 2.7.1.2). Catalysed by glucokinase: BZG29_06630, BZG29_12375.
CTP <=> CMP. CTP + H2O <=> CMP + Diphosphate (R00515, EC 3.6.1.-). Catalysed by nucleoside triphosphate pyrophosphatase: BZG29_24090.
CMP <=> Cytosine. CMP + H2O <=> Cytosine + D-Ribose 5-phosphate (R00510, EC 3.2.2.10). Catalysed by pyrimidine/purine-5'-nucleotide nucleosidase: BZG29_17755.
CMP <=> Cytidine. CMP + H2O <=> Cytidine + Orthophosphate (R00511, EC 3.1.3.5). Catalysed by 5'-nucleotidase: BZG29_06000, BZG29_17830; 5'/3'-nucleotidase: BZG29_21330.
Cytidine <=> Uridine. Cytidine + H2O <=> Uridine + Ammonia (R01878, EC 3.5.4.5). Catalysed by cytidine deaminase: BZG29_06085.
Uracil <=> Cytosine. Cytosine + H2O <=> Uracil + Ammonia (R00974, EC 3.5.4.1). Catalysed by cytosine/creatinine deaminase: BZG29_23810.
Uracil <=> Pseudouridine 5'-phosphate. Uracil + D-Ribose 5-phosphate <=> Pseudouridine 5'-phosphate + H2O (R01055, EC 4.2.1.70). Catalysed by pseudouridylate synthase: BZG29_06050.
Cytidine <=> Cytosine. Cytidine + Orthophosphate <=> Cytosine + alpha-D-Ribose 1-phosphate (R02296, EC 2.4.2.2). Catalysed by purine/pyrimidine-nucleoside phosphorylase: BZG29_08550.
CMP <=> Cytidine. ATP + Cytidine <=> ADP + CMP (R00513, EC 2.7.1.48). Catalysed by uridine kinase: BZG29_10900.
CMP <=> Cytidine. UTP + Cytidine <=> UDP + CMP (R00516). Catalysed by uridine kinase: BZG29_10900.
CMP <=> Cytidine. GTP + Cytidine <=> GDP + CMP (R00517, EC 2.7.1.48). Catalysed by uridine kinase: BZG29_10900.
CMP <=> Cytidine. dATP + Cytidine <=> dADP + CMP (R01548). Catalysed by uridine kinase: BZG29_10900.
CMP <=> Cytidine. dGTP + Cytidine <=> dGDP + CMP (R02091). Catalysed by uridine kinase: BZG29_10900.
CMP <=> Cytidine. dCTP + Cytidine <=> dCDP + CMP (R02371). Catalysed by uridine kinase: BZG29_10900.
CMP <=> Cytidine. dUTP + Cytidine <=> dUDP + CMP (R02372). Catalysed by uridine kinase: BZG29_10900.
CDP <=> CMP. ATP + CMP <=> ADP + CDP (R00512, EC 2.7.4.25). Catalysed by CMP/dCMP kinase: BZG29_07685.
dCTP <=> dUTP. dCTP + H2O <=> dUTP + Ammonia (R02325, EC 3.5.4.13). Catalysed by dCTP deaminase: BZG29_17505.
dUDP <=> dUMP. ATP + dUMP <=> ADP + dUDP (R02098, EC 2.7.4.9). Catalysed by dTMP kinase: BZG29_15835.
dUTP <=> UTP. UTP + Formate <=> dUTP + CO2 + H2O (R11635, EC 1.1.98.6). Catalysed by ribonucleoside-triphosphate reductase (formate): BZG29_11270.
CTP <=> dCTP. CTP + Formate <=> dCTP + CO2 + H2O (R11636, EC 1.1.98.6). Catalysed by ribonucleoside-triphosphate reductase (formate): BZG29_11270.
D-Serine <=> Pyruvate. D-Serine <=> Pyruvate + Ammonia (R00221, EC 4.3.1.18). Catalysed by D-serine dehydratase: BZG29_14005.
L-Serine <=> Dehydroalanine. L-Serine <=> Dehydroalanine + H2O (R00590, EC 4.3.1.17). Catalysed by L-serine dehydratase: BZG29_14295; L-serine/L-threonine ammonia-lyase: BZG29_19410.
L-Serine <=> L-Cysteine. L-Serine + Hydrogen sulfide <=> L-Cysteine + H2O (R00891, EC 4.2.1.22). Catalysed by cystathionine beta-synthase: BZG29_18310.
L-Serine <=> 5,10-Methylenetetrahydromethanopterin. L-Serine + 5,6,7,8-Tetrahydromethanopterin <=> 5,10-Methylenetetrahydromethanopterin + Glycine + H2O (R09099, EC 2.1.2.1). Catalysed by glycine hydroxymethyltransferase: glyA.
Chitin <=> N-Acetyl-D-glucosamine. Chitin + H2O <=> N-Acetyl-D-glucosamine + Chitin (R01206, EC 3.2.1.14). Catalysed by chitinase: BZG29_10160, BZG29_15355, BZG29_21305.
N-Acetyl-D-glucosamine <=> N-Acetyl-alpha-D-glucosamine 1-phosphate. N-Acetyl-D-glucosamine + ATP <=> N-Acetyl-alpha-D-glucosamine 1-phosphate + ADP (R08968, EC 2.7.1.162, 2.7.1.-). Catalysed by N-acetylmuramate 1-kinase: BZG29_26970.
Chitin <=> Chitobiose. Chitin + H2O <=> Chitobiose + Chitin (R02334, EC 3.2.1.14). Catalysed by chitinase: BZG29_10160, BZG29_15355, BZG29_21305.
Chitobiose <=> N-Acetyl-D-glucosamine. Chitobiose + H2O <=> 2 N-Acetyl-D-glucosamine (R00022, EC 3.2.1.52). Catalysed by beta-N-acetylhexosaminidase: BZG29_27050.
Uroporphyrinogen I <=> Coproporphyrinogen I. Uroporphyrinogen I <=> Coproporphyrinogen I + 4 CO2 (R04972, EC 4.1.1.37). Catalysed by uroporphyrinogen decarboxylase: BZG29_00480.
